filtered-Reactions.tbl (DriesClose/Validation-PaRMMoSaHN): poly(3-O-beta-D-glucopyranosyl-N-acetylgalactosamine 1-phosphate) wall teichoic acid biosynthesis
Organism: an organism or community that the file does not name
4 reactions and 3 genes.

reaction | equation | compartment | EC | gene rule | PMID
rxn00292_c0: UDP-N-acetyl-D-glucosamine 2-epimerase | H2O + UDP-N-acetylglucosamine → UDP + N-Acetyl-D-mannosamine | cytosol | 5.1.3.14 | BCPNCO_14710 or BCPNCO_15645 | -
rxn00297_c0: UDP-N-acetyl-D-glucosamine 2-epimerase | UDP-N-acetylglucosamine ⇌ UDP-N-acetyl-D-mannosamine | cytosol | 5.1.3.14 | BCPNCO_14710 or BCPNCO_15645 | -
rxn01953_c0: N-acetyl-D-mannosamine N-acetylmannosaminohydrolase | H2O + UDP-N-acetyl-D-mannosamine → UDP + N-Acetyl-D-mannosamine | cytosol | 5.1.3.14 | BCPNCO_14710 or BCPNCO_15645 | -
rxn08040_c0: UDP-N-acetyl-D-glucosamine:undecaprenyl-phosphate N-acetyl-D-glucosamine phosphotransferase | UDP-N-acetylglucosamine + Undecaprenylphosphate ⇌ UMP + Undecaprenyl diphospho N-acetyl-glucosamine | cytosol | 2.7.8.33 | BCPNCO_14715 | -